AGORA2 Enterococcus faecalis ATCC 4200: Pentose and glucuronate interconversions
Organism: Enterococcus faecalis ATCC 4200
17 reactions and 24 genes.

reaction | equation | compartment | EC | gene rule | PMID
A5PISO: arabinose-5-phosphate isomerase | D-ribulose 5-phosphate(2-) <-> D-Arabinose 5-phosphate | cytosol | 5.3.1.13 | EFDG_RS09255 | -
ABNTHL: D-Arabinonate hydro-lyase | D-Arabinonate <-> 2-Dehydro-3-deoxy-D-xylonate + H2O | cytosol | - | WP_002361446.1 | -
ABTOXy: L-arabinitol:NADP oxidoreductase | L-arabinitol + NADP+ <-> L-arabinose + H+ + NADPH | cytosol | 1.1.1.21 | EFDG_RS16085 or EFDG_RS10035 | -
ARAI: L-arabinose isomerase | L-arabinose <-> L-Ribulose | cytosol | 5.3.1.4 | WP_002356580.1 or EFDG_RS06995 | -
DOGDH: 2-deoxy-D-gluconate 3-dehydrogenase | 2-Deoxy-D-gluconate + NAD+ <-> 3-Dehydro-2-deoxy-D-gluconate + H+ + NADH | cytosol | - | EFDG_RS09260 | -
GDPGALP: GDP-L-galactose phosphorylase | phosphate + GDP-L-galactose <-> D-galactopyranose 1-phosphate + GDP + H+ | cytosol | - | WP_002363945.1 | -
GLCNOR: D-Gluconate:NAD+ 5-oxidoreductase | D-gluconate + NAD+ <-> 5-Dehydro-D-gluconate + H+ + NADH | cytosol | - | WP_002362994.1 | -
GLRNTPT: ATP:D-galacturonate 1-phosphotransferase | ATP + D-Galacturonate <-> ADP + D-Galacturonate 1-phosphate | cytosol | - | WP_002355702.1 | -
MNNH: D-mannonate hydrolyase | D-Mannonate -> 2-Dehydro-3-deoxy-D-gluconate + H2O | cytosol | 4.2.1.8 | WP_002388613.1 or EFDG_RS13010 | -
DDGLK: 2-dehydro-3-deoxygluconokinase | 2-Dehydro-3-deoxy-D-gluconate + ATP -> 2-Dehydro-3-deoxy-D-gluconate 6-phosphate + ADP + H+ | cytosol | 2.7.1.178, 2.7.1.45 | EFDG_RS09250 or EFDG_RS06130 | -
DGC3D2: 2-deoxy-D-gluconate 3-dehydrogenase | 2-Dehydro-3-deoxy-D-gluconate + NAD+ <-> 2,5-Diketo-3-deoxy-D-gluconate + H+ + NADH | cytosol | - | EFDG_RS09260 | -
RB5PE: L-ribulose-5-phosphate 3-epimerase | L-Ribulose 5-phosphate <-> L-Xylulose 5-phosphate | cytosol | 5.1.3.22, 5.-.-.- | 565642.4.1604_38.peg | -
RBP4E: L-ribulose-phosphate 4-epimerase | L-Ribulose 5-phosphate <-> D-xylulose 5-phosphate(2-) | cytosol | 5.1.3.4 | EFDG_RS16055 | -
RMK2: Rhamnulokinase | ATP + L-xylulose <-> ADP + H+ + L-Xylulose 1-phosphate | cytosol | 2.7.1.5 | EFDG_RS09290 or WP_002363001.1 | -
UDPG46HL: UDP-glucose 4,6-hydro-lyase (UDP-4-dehydro-6-deoxy-D-glucose-forming) | UDPglucose <-> H2O + UDP-4-dehydro-6-deoxy-D-glucose | cytosol | - | WP_002388613.1 or EFDG_RS13010 | -
UDPGDr: UDPglucoseNAD+ oxidoreductase | H2O + 2 NAD+ + UDPglucose <-> 3 H+ + 2 NADH + UDP-D-glucuronate | cytosol | 1.1.1.22 | WP_002386101.1 or EFDG_RS09545 | -
XYLI1: xylose isomerase | aldehydo-D-xylose <-> D-xylulose | cytosol | 5.3.1.5 | (WP_002363086.1 or EFDG_RS09905) or (EFDG_RS17450 or WP_002357685.1) | -